AGORA2 Helicobacter pylori CPY1313: genome-scale metabolic model of Helicobacter pylori CPY1313 (version 2.01)
AGORA2 reconstructs the metabolism of human-associated microbes: drafts from KBase/ModelSEED refined with the DEMETER pipeline (Heinken et al. 2023, PMID 36658342).

The model has 1296 reactions, 1332 metabolites and 614 genes. Metabolites by compartment: cytoplasm 1104, extracellular 114, periplasm 114.
Reactions are grouped by the subsystem they have in other AGORA2 strains.

Subsystems (reactions, genes):
- Transport, periplasmatic: 220, 0
- Glycerophospholipid metabolism: 144, 31
- Exchange/demand reaction: 129, 103
- Fatty acid synthesis: 99, 6
- Nucleotide interconversion: 52, 28
- Cell wall biosynthesis: 35, 26
- Lipopolysaccharide biosynthesis: 31, 20
- Folate metabolism: 25, 20
- Arginine and proline metabolism: 24, 32
- Glycolysis/gluconeogenesis: 21, 21
- Ubiquinone and other terpenoid-quinone biosynthesis: 19, 8
- Pentose phosphate pathway: 19, 15
- Peptide metabolism: 18, 2
- Xenobiotics metabolism: 18, 9
- Valine, leucine, and isoleucine metabolism: 15, 8
- Citric acid cycle: 15, 17
- NAD metabolism: 15, 13
- Glycine, serine, alanine, and threonine metabolism: 14, 14
- Terpenoid backbone biosynthesis: 14, 9
- Lysine metabolism: 13, 18
- Tryptophan metabolism: 13, 20
- Methionine and cysteine metabolism: 13, 12
- Flavonoid, isoflavonoid, and polyphenol metabolism: 13, 8
- Vitamin B6 metabolism: 12, 13
- CoA synthesis: 11, 10
- Purine synthesis: 11, 6
- Vitamin B2 metabolism: 11, 10
- Purine catabolism: 10, 12
- Fatty acid oxidation: 10, 7
- Vitamin B12 metabolism: 10, 1
- Pyruvate metabolism: 10, 18
- Alanine and aspartate metabolism: 10, 10
- Miscellaneous: 10, 18
- Phenylalanine metabolism: 10, 12
- Pyrimidine synthesis: 9, 11
- Glutathione metabolism: 8, 5
- Propanoate metabolism: 8, 12
- Aminosugar metabolism: 8, 11
- Biotin metabolism: 8, 9
- Heme synthesis: 8, 8
- Fructose and mannose metabolism: 8, 10
- Pyrimidine catabolism: 7, 6
- Respiration: 7, 7
- Glutamate metabolism: 7, 8
- Thiamine metabolism: 7, 11
- Pentose and glucuronate interconversions: 6, 7
- Tyrosine metabolism: 5, 5
- Sulfur metabolism: 5, 7
- Urea cycle: 5, 8
- Nucleotide sugar metabolism: 4, 2
- Phenylpropanoid biosynthesis: 4, 2
- Drug metabolism: 4, 1
- Galactose metabolism: 4, 8
- Cholesterol metabolism: 4, 3
- O-glycan degradation: 4, 1
- Unassigned: 4, 3
- Beta-alanine metabolism: 3, 4
- N-glycan degradation: 3, 3
- Bile acid metabolism: 3, 1
- Tetrahydrobiopterin metabolism: 3, 2
- Methane metabolism: 3, 2
- Vitamin A metabolism: 3, 3
- Inositol phosphate metabolism: 3, 4
- ROS detoxification: 3, 7
- Ascorbate and aldarate metabolism: 2, 3
- Zeatin biosynthesis: 2, 2
- Aminobenzoate degradation: 2, 2
- Nucleotide salvage pathway: 2, 3
- Atrazine degradation: 2, 2
- Oxidative phosphorylation: 2, 3
- Squalene and cholesterol synthesis: 2, 3
- tRNA Charging: 2, 3
- Glyoxylate and dicarboxylate metabolism: 2, 1
- Selenoamino acid metabolism: 2, 2
- Histidine metabolism: 2, 3
- Taurine and hypotaurine metabolism: 2, 4
- Histone phosphorylation: 2, 4
- Limonene and pinene degradation: 2, 2
- Benzoate degradation: 1, 1
- Butanoate metabolism: 1, 2
- Carbon fixation pathways in prokaryotes: 1, 2
- Plant polysaccharide degradation: 1, 1
- Steroid metabolism: 1, 1
- Transport, extracellular: 1, 0
- C5-branched dibasic acid metabolism: 1, 2
- Geraniol degradation: 1, 2
- Sphingolipid metabolism: 1, 1
- Naphthalene degradation: 1, 1
- Cyanoamino acid metabolism: 1, 2
- Starch and sucrose metabolism: 1, 1
- Isoquinoline alkaloid biosynthesis: 1, 1
- Others: 1, 2
- Bile acid synthesis: 1, 1
- Reactions with no subsystem: 1, 0